Alternate Carbon Metabolism in Nitrosomonas europaea
Subsystem of iGC535_Phenol (abzuniga22/gem3), a genome-scale metabolic model of Nitrosomonas europaea. It holds 13 reactions and 14 genes.

- UDPglucose <=> UDPgalactose in the cytosol. UDPglucose 4-epimerase (EC 5.1.3.2), encoded by (ALW85_RS02645) and (ALW85_RS03550).
- Coenzyme A + 3-Oxoadipyl-CoA => Acetyl-CoA + Succinyl-CoA in the cytosol. 3-oxoadipyl-CoA thiolase (EC 2.3.1.16, 2.3.1.174), encoded by (ALW85_RS07980) or (ALW85_RS11820). Reaction included by getModelFromHomology
- ATP + Coenzyme A + Propionate (n-C3:0) => ADP + Phosphate + Propanoyl-CoA in the cytosol. Acetate-CoA ligase (ADP-forming) (EC 6.2.1.13), encoded by ALW85_RS12210. Reaction included by getModelFromHomology
- Acetaldehyde + H2O + Nicotinamide adenine dinucleotide phosphate => Acetate + 2 H+ + Nicotinamide adenine dinucleotide phosphate - reduced in the cytosol. Aldehyde dehydrogenase (acetaldehyde, NADP) (EC 1.2.1.-, 1.2.1.4, 1.2.1.5), encoded by ALW85_RS10410. Reaction included by getModelFromHomology
- H2O + Glycerol 2-phosphate => Glycerol + Phosphate in the cytosol. Glycerol-2-phosphate phosphatase (EC 3.1.3.19), encoded by ALW85_RS10165. Reaction included by getModelFromHomology
- ATP + Glycerol => ADP + Glycerol 3-phosphate + H+ in the cytosol. Glycerol kinase (EC 2.7.1.30), encoded by ALW85_RS01085. Reaction included by getModelFromHomology
- H+ + Nicotinamide adenine dinucleotide - reduced + D-Glyceraldehyde <=> Glycerol + Nicotinamide adenine dinucleotide in the cytosol. Alcohol dehydrogenase (glycerol) (EC 1.1.1.21, 1.1.1.72), encoded by ALW85_RS04745. Reaction included by getModelFromHomology
- Menaquinone 8 + Glycolate => Menaquinol 8 + Glyoxylate in the cytosol. Glycolate oxidase, encoded by ALW85_RS03525 and ALW85_RS03520 and ALW85_RS03530. Reaction included by getModelFromHomology
- Glycolate + 2-Demethylmenaquinone 8 => 2-Demethylmenaquinol 8 + Glyoxylate in the cytosol. Glycolate oxidase, encoded by ALW85_RS03525 and ALW85_RS03530 and ALW85_RS03520. Reaction included by getModelFromHomology
- H+ + L-Lactaldehyde + Nicotinamide adenine dinucleotide phosphate - reduced => (S)-Propane-1,2-diol + Nicotinamide adenine dinucleotide phosphate in the cytosol. Lacaldehyde reductase (S-propane-1,2-diol forming), encoded by ALW85_RS04295. Reaction included by getModelFromHomology
- Coenzyme A + 3-oxo-5,6-dehydrosuberyl-CoA => Acetyl-CoA + 2,3-dehydroadipyl-CoA in the cytosol. 3-oxo-5,6-dehydrosuberyl-CoA thiolase (EC 2.3.1.223), encoded by ALW85_RS11820. Reaction included by getModelFromHomology
- H+ + Nicotinamide adenine dinucleotide phosphate - reduced + D-Lactaldehyde => Nicotinamide adenine dinucleotide phosphate + (R)-Propane-1,2-diol in the cytosol. Propane-1,2-diol:NADP+ 1-oxidoreductase (EC 1.1.1), encoded by ALW85_RS04295. Reaction included by getModelFromHomology
- D-Mannose 6-phosphate <=> D-Fructose 6-phosphate in the cytosol. Mannose-6-phosphate isomerase (EC 5.3.1.8), encoded by ALW85_RS11755. Reaction included by getModelFromHomology